A KEGG organism pathway
Organism: Neisseria chenwenguii (Prokaryotes > Bacteria > Betaproteobacteria > Neisseria) (part 2 of 2)
Genes are placed on KEGG's reference pathway by orthology. The organism may not use every step.

## Further reactions
Anthraniloyl-CoA <=> 2-Methylquinolin-4-ol. Anthraniloyl-CoA + 2 Malonyl-CoA <=> 2-Methylquinolin-4-ol + 3 CO2 + 3 CoA (R12049, EC 2.3.1.-). Catalysed by acyl carrier protein: BG910_03460, BG910_03465, BG910_04035.
Indoleglycerol phosphate <=> Indole. Indoleglycerol phosphate <=> Indole + D-Glyceraldehyde 3-phosphate (R02340, EC 4.2.1.20). Catalysed by tryptophan synthase alpha chain: BG910_02255; tryptophan synthase beta chain: trpB.
L-Methionine <=> S-Adenosyl-L-methionine. Orthophosphate + Diphosphate + S-Adenosyl-L-methionine <=> ATP + L-Methionine + H2O (R00177, EC 2.5.1.6). Catalysed by S-adenosylmethionine synthetase: BG910_09790.
Acetyl-CoA + Oxaloacetate <=> Citrate. Citrate + CoA <=> Acetyl-CoA + H2O + Oxaloacetate (R00351, EC 2.3.3.1). Catalysed by citrate synthase: gltA (BG910_01940).
Citrate <=> cis-Aconitate. Citrate <=> cis-Aconitate + H2O (R01325, EC 4.2.1.3). Catalysed by aconitate hydratase 2 / 2-methylisocitrate dehydratase: acnB (BG910_09890).
cis-Aconitate <=> Isocitrate. Isocitrate <=> cis-Aconitate + H2O (R01900, EC 4.2.1.3). Catalysed by aconitate hydratase 2 / 2-methylisocitrate dehydratase: acnB.
Amylose <=> Starch (R02110, EC 2.4.1.18). Catalysed by 1,4-alpha-glucan branching enzyme: BG910_02405.
Prephenate <=> L-Arogenate. Oxaloacetate + L-Arogenate <=> L-Aspartate + Prephenate (R01731, EC 2.6.1.57). Catalysed by aromatic-amino-acid transaminase: BG910_09080.
L-Arogenate <=> L-Phenylalanine. L-Arogenate <=> L-Phenylalanine + H2O + CO2 (R00691, EC 4.2.1.51). Catalysed by chorismate mutase / prephenate dehydratase: pheA.
L-Glutamate + L-Cysteine => gamma-L-Glutamyl-L-cysteine. ATP + L-Glutamate + L-Cysteine <=> ADP + Orthophosphate + gamma-L-Glutamyl-L-cysteine (R00894, EC 6.3.2.2). Catalysed by glutamate---cysteine ligase: gshA (BG910_10055).
trans,trans-Farnesyl diphosphate <=> di-trans,poly-cis-Undecaprenyl diphosphate. trans,trans-Farnesyl diphosphate + 8 Isopentenyl diphosphate <=> di-trans,poly-cis-Undecaprenyl diphosphate + 8 Diphosphate (R06447, EC 2.5.1.31). Catalysed by undecaprenyl diphosphate synthase: BG910_05235.
trans,trans-Farnesyl diphosphate <=> all-trans-Octaprenyl diphosphate. trans,trans-Farnesyl diphosphate + 5 Isopentenyl diphosphate <=> all-trans-Octaprenyl diphosphate + 5 Diphosphate (R09248, EC 2.5.1.90). Catalysed by octaprenyl-diphosphate synthase: BG910_07985.
Acyl-carrier protein + Malonyl-CoA <=> Malonyl-[acyl-carrier protein]. Malonyl-CoA + Acyl-carrier protein <=> CoA + Malonyl-[acyl-carrier protein] (R01626, EC 2.3.1.39). Catalysed by [acyl-carrier-protein] S-malonyltransferase: fabD (BG910_04210).
Acetyl-CoA <=> Malonyl-CoA. ATP + Acetyl-CoA + HCO3- <=> ADP + Orthophosphate + Malonyl-CoA (R00742, EC 6.4.1.2). Catalysed by acetyl-CoA carboxylase, biotin carboxylase subunit: accC (BG910_03260); acetyl-CoA carboxylase carboxyl transferase subunit alpha: BG910_11655; acetyl-CoA carboxylase carboxyl transferase subunit beta: BG910_02260; acetyl-CoA carboxylase biotin carboxyl carrier protein: accB (BG910_03255).
Acetaldehyde <=> Acetate. Acetaldehyde + NAD+ + H2O <=> Acetate + NADH + H+ (R00710, EC 1.2.1.3). Catalysed by aldehyde dehydrogenase (NAD+): BG910_11380.
Malonyl-CoA <=> Dodecanoyl-[acyl-carrier protein]. Malonyl-CoA + Acetyl-CoA <=> Dodecanoyl-[acyl-carrier protein] (R11671). Catalysed by 3-oxoacyl-[acyl-carrier protein] reductase: BG910_03485, fabG (BG910_04230); enoyl-[acyl-carrier protein] reductase I: BG910_04075; [acyl-carrier-protein] S-malonyltransferase: fabD.
L-Aspartate <=> Oxaloacetate. L-Aspartate + 2-Oxoglutarate <=> Oxaloacetate + L-Glutamate (R00355, EC 2.6.1.1). Catalysed by aspartate aminotransferase: BG910_02715.
Pyruvate <=> Phosphoenolpyruvate. ATP + Pyruvate + H2O <=> AMP + Phosphoenolpyruvate + Orthophosphate (R00199, EC 2.7.9.2). Catalysed by pyruvate, water dikinase: BG910_09260.
Pyruvate <=> Phosphoenolpyruvate. ATP + Pyruvate <=> ADP + Phosphoenolpyruvate (R00200, EC 2.7.1.40). Catalysed by pyruvate kinase: pyk (BG910_06110).
Pyruvate <=> Acetyl-CoA. Pyruvate + CoA + NAD+ <=> Acetyl-CoA + CO2 + NADH + H+ (R00209, EC 1.2.1.104). Catalysed by pyruvate dehydrogenase E1 component: aceE (BG910_00810); dihydrolipoyl dehydrogenase: lpdA, BG910_02190; pyruvate dehydrogenase E2 component (dihydrolipoyllysine-residue acetyltransferase): aceF (BG910_00805).
4-Coumarate <=> 4-Hydroxystyrene. 4-Coumarate <=> 4-Hydroxystyrene + CO2 (R02952, EC 4.1.1.102). Catalysed by flavin prenyltransferase: BG910_03430.
L-Tyrosine <=> 3-(4-Hydroxyphenyl)pyruvate. L-Tyrosine + 2-Oxoglutarate <=> 3-(4-Hydroxyphenyl)pyruvate + L-Glutamate (R00734, EC 2.6.1.1, 2.6.1.57, 2.6.1.9). Catalysed by aspartate aminotransferase: BG910_02715; histidinol-phosphate aminotransferase: BG910_08490; aromatic-amino-acid transaminase: BG910_09080.
Dimethylallyl diphosphate <=> tRNA containing 6-isopentenyladenosine. Dimethylallyl diphosphate + tRNA adenine <=> Diphosphate + tRNA containing 6-isopentenyladenosine (R01122, EC 2.5.1.75). Catalysed by tRNA dimethylallyltransferase: BG910_11255.
Dimethylallyl diphosphate <=> 1-Hydroxy-2-methyl-2-butenyl 4-diphosphate. Dimethylallyl diphosphate + 2 Oxidized ferredoxin + H2O <=> 1-Hydroxy-2-methyl-2-butenyl 4-diphosphate + 2 Reduced ferredoxin + 2 H+ (R08210, EC 1.17.7.4). Catalysed by 4-hydroxy-3-methylbut-2-en-1-yl diphosphate reductase: BG910_03560.
Menaquinone <=> Menaquinol. Menaquinone + H+ + NADH <=> Menaquinol + NAD+ (R02964, EC 1.6.5.2). Catalysed by NAD(P)H dehydrogenase (quinone): wrbA (BG910_03285); NAD(P)H dehydrogenase (quinone): BG910_00370, BG910_01305.
Phylloquinol <=> Phylloquinone. Phylloquinone + NADH + H+ <=> Phylloquinol + NAD+ (R03816, EC 1.6.5.2). Catalysed by NAD(P)H dehydrogenase (quinone): wrbA; NAD(P)H dehydrogenase (quinone): BG910_00370, BG910_01305.
L-Valine <=> 3-Methyl-2-oxobutanoic acid. L-Valine + Pyruvate <=> 3-Methyl-2-oxobutanoic acid + L-Alanine (R01215, EC 2.6.1.66). Catalysed by alanine-synthesizing transaminase: BG910_00260.
2-Oxoglutarate <=> Succinyl-CoA. 2-Oxoglutarate + CoA + NAD+ <=> Succinyl-CoA + CO2 + NADH + H+ (R08549, EC 1.2.1.105). Catalysed by 2-oxoglutarate dehydrogenase E1 component: BG910_01935; dihydrolipoyl dehydrogenase: lpdA, BG910_02190; 2-oxoglutarate dehydrogenase E2 component (dihydrolipoamide succinyltransferase): BG910_01930.
L-Glutamate <=> L-Glutamyl 5-phosphate. ATP + L-Glutamate <=> ADP + L-Glutamyl 5-phosphate (R00239, EC 2.7.2.11). Catalysed by glutamate 5-kinase: BG910_05290.
L-Glutamate <=> N-Acetyl-L-glutamate. Acetyl-CoA + L-Glutamate <=> CoA + N-Acetyl-L-glutamate (R00259, EC 2.3.1.1). Catalysed by glutamate N-acetyltransferase / amino-acid N-acetyltransferase: BG910_07635; amino-acid N-acetyltransferase: argA (BG910_05015).
N-Acetyl-L-glutamate <=> N-Acetyl-L-glutamate 5-phosphate. ATP + N-Acetyl-L-glutamate <=> ADP + N-Acetyl-L-glutamate 5-phosphate (R02649, EC 2.7.2.8). Catalysed by acetylglutamate kinase: argB (BG910_11935).
L-Glutamate + L-Aspartate 4-semialdehyde <=> 2-Oxoglutarate + L-2,4-Diaminobutanoate (R06977, EC 2.6.1.76). Catalysed by diaminobutyrate-2-oxoglutarate transaminase: BG910_10235.
Links L-2,4-Diaminobutanoate and 1,3-Diaminopropane. L-2,4-Diaminobutanoate <=> 1,3-Diaminopropane + CO2 (R07650, EC 4.1.1.86). Catalysed by L-2,4-diaminobutyrate decarboxylase: BG910_10240.
Uroporphyrinogen I <=> Coproporphyrinogen I. Uroporphyrinogen I <=> Coproporphyrinogen I + 4 CO2 (R04972, EC 4.1.1.37). Catalysed by uroporphyrinogen decarboxylase: BG910_00735.
3-Phospho-D-glycerate <=> 3-Phospho-D-glyceroyl phosphate. ATP + 3-Phospho-D-glycerate <=> ADP + 3-Phospho-D-glyceroyl phosphate (R01512, EC 2.7.2.3). Catalysed by phosphoglycerate kinase: pgk (BG910_05610).
L-Serine <=> Pyruvate. L-Serine <=> Pyruvate + Ammonia (R00220, EC 4.3.1.17, 4.3.1.19). Catalysed by L-serine dehydratase: BG910_10555; threonine dehydratase: ilvA (BG910_09440).
L-Serine <=> O-Phospho-L-serine. O-Phospho-L-serine + H2O <=> L-Serine + Orthophosphate (R00582, EC 3.1.3.3). Catalysed by phosphoserine phosphatase: serB (BG910_08430).
O-Phospho-L-serine <=> 3-Phosphonooxypyruvate. O-Phospho-L-serine + 2-Oxoglutarate <=> 3-Phosphonooxypyruvate + L-Glutamate (R04173, EC 2.6.1.52). Catalysed by phosphoserine aminotransferase: serC (BG910_01655).
2-(2'-Methylthio)ethylmalic acid <=> 3-(2'-Methylthio)ethylmalic acid (R08620, EC 4.2.1.170). Catalysed by 3-isopropylmalate/(R)-2-methylmalate dehydratase large subunit: leuC.
2-Oxo-5-methylthiopentanoic acid <=> Homomethionine. 2-Oxo-5-methylthiopentanoic acid + L-Amino acid <=> Homomethionine + 2-Oxo acid (R08622, EC 2.6.1.-). Catalysed by branched-chain amino acid aminotransferase: BG910_08135.
L-Homocysteine <=> L-Methionine. 5-Methyltetrahydropteroyltri-L-glutamate + L-Homocysteine <=> Tetrahydropteroyltri-L-glutamate + L-Methionine (R04405, EC 2.1.1.14). Catalysed by 5-methyltetrahydropteroyltriglutamate--homocysteine methyltransferase: BG910_02430.
D-Glycerate <=> 2-Phospho-D-glycerate. D-Glycerate + ATP <=> 2-Phospho-D-glycerate + ADP (R08572, EC 2.7.1.165). Catalysed by glycerate 2-kinase: BG910_01770.
2-Phospho-D-glycerate <=> Phosphoenolpyruvate. 2-Phospho-D-glycerate <=> Phosphoenolpyruvate + H2O (R00658, EC 4.2.1.11). Catalysed by enolase 1/2/3: BG910_02230.
2-Phospho-D-glycerate <=> 3-Phospho-D-glycerate (R01518, EC 5.4.2.11). Catalysed by 2,3-bisphosphoglycerate-dependent phosphoglycerate mutase: gpmA (BG910_06700).
Ammonia <=> Carbamoyl phosphate. ATP + Ammonia + HCO3- <=> ADP + Carbamoyl phosphate + H2O (R00150, EC 2.7.2.2). Catalysed by carbamate kinase: arcC (BG910_03845).
Ammonia <=> L-Glutamine. L-Glutamine + H2O <=> L-Glutamate + Ammonia (R00256, EC 6.3.5.5). Catalysed by carbamoyl-phosphate synthase large subunit: BG910_03055, carB; carbamoyl-phosphate synthase small subunit: BG910_07995.
L-Proline <=> (S)-1-Pyrroline-5-carboxylate. L-Proline + NAD+ <=> (S)-1-Pyrroline-5-carboxylate + NADH + H+ (R01248, EC 1.5.1.2). Catalysed by pyrroline-5-carboxylate reductase: BG910_05810.
L-Proline <=> (S)-1-Pyrroline-5-carboxylate. L-Proline + NADP+ <=> (S)-1-Pyrroline-5-carboxylate + NADPH + H+ (R01251, EC 1.5.1.2). Catalysed by pyrroline-5-carboxylate reductase: BG910_05810.
Links D-Glyceraldehyde and D-Glycerate. D-Glyceraldehyde + NAD+ + H2O <=> D-Glycerate + NADH + H+ (R01752, EC 1.2.1.3). Catalysed by aldehyde dehydrogenase (NAD+): BG910_11380.
CDP-diacylglycerol <=> Phosphatidylserine. CDP-diacylglycerol + L-Serine <=> CMP + Phosphatidylserine (R01800, EC 2.7.8.8). Catalysed by CDP-diacylglycerol---serine O-phosphatidyltransferase: pssA (BG910_02635).
Phosphatidylserine <=> Phosphatidylethanolamine. Phosphatidylserine <=> Phosphatidylethanolamine + CO2 (R02055, EC 4.1.1.65). Catalysed by phosphatidylserine decarboxylase: BG910_00865.
Phosphatidate <=> CDP-diacylglycerol. CTP + Phosphatidate <=> Diphosphate + CDP-diacylglycerol (R01799, EC 2.7.7.41). Catalysed by phosphatidate cytidylyltransferase: BG910_05240.
Phosphatidate <=> 1-Acyl-sn-glycerol 3-phosphate. Phosphatidate + CoA <=> 1-Acyl-sn-glycerol 3-phosphate + Acyl-CoA (R02241, EC 2.3.1.51). Catalysed by 1-acyl-sn-glycerol-3-phosphate acyltransferase: BG910_01685, BG910_07595.
1,2-Diacyl-sn-glycerol <=> Phosphatidate. ATP + 1,2-Diacyl-sn-glycerol <=> ADP + Phosphatidate (R02240, EC 2.7.1.107). Catalysed by diacylglycerol kinase (ATP): BG910_09845.
Phosphatidylcholine <=> (9Z,12Z,15Z)-Octadecatrienoic acid. Phosphatidylcholine + H2O <=> 1-Acyl-sn-glycero-3-phosphocholine + (9Z,12Z,15Z)-Octadecatrienoic acid (R07859, EC 3.1.1.4). Catalysed by phospholipase A1/A2: BG910_09135.
Phosphatidylcholine <=> (9Z,12Z,15Z)-Octadecatrienoic acid. Phosphatidylcholine + H2O <=> 2-Acyl-sn-glycero-3-phosphocholine + (9Z,12Z,15Z)-Octadecatrienoic acid (R07860, EC 3.1.1.32). Catalysed by phospholipase A1/A2: BG910_09135.
ADP <=> ATP. ATP + NDP <=> ADP + Nucleoside triphosphate (R00331, EC 2.7.4.6). Catalysed by nucleoside-diphosphate kinase: BG910_11865.
L-Glutamate 5-semialdehyde <=> L-Glutamyl 5-phosphate. L-Glutamate 5-semialdehyde + Orthophosphate + NADP+ <=> L-Glutamyl 5-phosphate + NADPH + H+ (R03313, EC 1.2.1.41). Catalysed by glutamate-5-semialdehyde dehydrogenase: BG910_09595.
N-Acetyl-L-glutamate 5-semialdehyde <=> N-Acetyl-L-glutamate 5-phosphate. N-Acetyl-L-glutamate 5-semialdehyde + Orthophosphate + NADP+ <=> N-Acetyl-L-glutamate 5-phosphate + NADPH + H+ (R03443, EC 1.2.1.38). Catalysed by N-acetyl-gamma-glutamyl-phosphate reductase: BG910_03530.
S-Adenosylmethioninamine + Putrescine <=> Spermidine. S-Adenosylmethioninamine + Putrescine <=> 5'-Methylthioadenosine + Spermidine (R01920, EC 2.5.1.16). Catalysed by spermidine synthase: BG910_02375.
sn-Glycerol 3-phosphate <=> Glycerone phosphate. sn-Glycerol 3-phosphate + NAD+ <=> Glycerone phosphate + NADH + H+ (R00842, EC 1.1.1.94). Catalysed by glycerol-3-phosphate dehydrogenase (NAD(P)+): BG910_07925.
sn-Glycerol 3-phosphate <=> Glycerone phosphate. sn-Glycerol 3-phosphate + NADP+ <=> Glycerone phosphate + NADPH + H+ (R00844, EC 1.1.1.94). Catalysed by glycerol-3-phosphate dehydrogenase (NAD(P)+): BG910_07925.
sn-Glycerol 3-phosphate <=> Glycerone phosphate. sn-Glycerol 3-phosphate + FAD <=> Glycerone phosphate + FADH2 (R00848, EC 1.1.5.3). Catalysed by glycerol-3-phosphate dehydrogenase: BG910_03005.
sn-Glycerol 3-phosphate <=> 1-Acyl-sn-glycerol 3-phosphate. Acyl phosphate + sn-Glycerol 3-phosphate <=> 1-Acyl-sn-glycerol 3-phosphate + Orthophosphate (R12241, EC 2.3.1.275). Catalysed by acyl phosphate:glycerol-3-phosphate acyltransferase: BG910_10860.
D-Ribulose 5-phosphate <=> D-Xylulose 5-phosphate (R01529, EC 5.1.3.1). Catalysed by ribulose-phosphate 3-epimerase: BG910_00875.
2-Polyprenyl-6-methoxy-1,4-benzoquinone <=> 2-Polyprenyl-3-methyl-6-methoxy-1,4-benzoquinone. 2-Polyprenyl-6-methoxy-1,4-benzoquinone + S-Adenosyl-L-methionine <=> 2-Polyprenyl-3-methyl-6-methoxy-1,4-benzoquinone + S-Adenosyl-L-homocysteine (R08774). Catalysed by demethylmenaquinone methyltransferase / 2-methoxy-6-polyprenyl-1,4-benzoquinol methylase: BG910_00720.
D-Fructose 1,6-bisphosphate <=> Glycerone phosphate + D-Glyceraldehyde 3-phosphate (R01068, EC 4.1.2.13). Catalysed by fructose-bisphosphate aldolase, class II: BG910_04060.
D-Glyceraldehyde 3-phosphate <=> Glycerone phosphate (R01015, EC 5.3.1.1). Catalysed by triosephosphate isomerase (TIM): BG910_03355.
D-Glyceraldehyde 3-phosphate <=> 3-Phospho-D-glyceroyl phosphate. D-Glyceraldehyde 3-phosphate + Orthophosphate + NAD+ <=> 3-Phospho-D-glyceroyl phosphate + NADH + H+ (R01061, EC 1.2.1.12). Catalysed by glyceraldehyde 3-phosphate dehydrogenase (phosphorylating): gap (BG910_05860), gap (BG910_07625).
D-Glyceraldehyde 3-phosphate + D-Fructose 6-phosphate <=> D-Erythrose 4-phosphate + D-Xylulose 5-phosphate. D-Fructose 6-phosphate + D-Glyceraldehyde 3-phosphate <=> D-Erythrose 4-phosphate + D-Xylulose 5-phosphate (R01067, EC 2.2.1.1). Catalysed by transketolase: tkt (BG910_08945).
D-Glyceraldehyde 3-phosphate + Sedoheptulose 7-phosphate <=> D-Xylulose 5-phosphate + D-Ribose 5-phosphate. Sedoheptulose 7-phosphate + D-Glyceraldehyde 3-phosphate <=> D-Ribose 5-phosphate + D-Xylulose 5-phosphate (R01641, EC 2.2.1.1). Catalysed by transketolase: tkt.
D-Ribose 5-phosphate <=> 5-Phospho-alpha-D-ribose 1-diphosphate. ATP + D-Ribose 5-phosphate <=> AMP + 5-Phospho-alpha-D-ribose 1-diphosphate (R01049, EC 2.7.6.1). Catalysed by ribose-phosphate pyrophosphokinase: BG910_10760.
D-Ribose 5-phosphate <=> D-Ribulose 5-phosphate (R01056, EC 5.3.1.6). Catalysed by ribose 5-phosphate isomerase A: BG910_00890.
D-Glyceraldehyde 3-phosphate + Sedoheptulose 7-phosphate <=> D-Erythrose 4-phosphate + D-Fructose 6-phosphate. Sedoheptulose 7-phosphate + D-Glyceraldehyde 3-phosphate <=> D-Erythrose 4-phosphate + D-Fructose 6-phosphate (R08575, EC 2.2.1.2). Catalysed by transaldolase: tal (BG910_06680).
D-Fructose 6-phosphate <=> D-Fructose 1,6-bisphosphate. D-Fructose 1,6-bisphosphate + H2O <=> D-Fructose 6-phosphate + Orthophosphate (R00762, EC 3.1.3.11). Catalysed by fructose-1,6-bisphosphatase I: BG910_02275.
2-Oxoadipate <=> Glutaryl-CoA. 2-Oxoadipate + CoA + NAD+ <=> Glutaryl-CoA + CO2 + NADH + H+ (R01933, EC 1.2.1.-). Catalysed by dihydrolipoyl dehydrogenase: lpdA, BG910_02190; 2-oxoglutarate dehydrogenase E2 component (dihydrolipoamide succinyltransferase): BG910_01930.
Indole <=> L-Tryptophan. L-Serine + Indole <=> L-Tryptophan + H2O (R00674, EC 4.2.1.20). Catalysed by tryptophan synthase alpha chain: BG910_02255; tryptophan synthase beta chain: trpB.
Prephenate <=> 3-(4-Hydroxyphenyl)pyruvate. Prephenate + NAD+ <=> 3-(4-Hydroxyphenyl)pyruvate + CO2 + NADH + H+ (R01728, EC 1.3.1.12). Catalysed by prephenate dehydrogenase: BG910_07150.
Isocitrate <=> Oxalosuccinate. Isocitrate + NADP+ <=> Oxalosuccinate + NADPH + H+ (R01899, EC 1.1.1.42). Catalysed by isocitrate dehydrogenase: BG910_02305.
Oxalosuccinate <=> 2-Oxoglutarate. Oxalosuccinate <=> 2-Oxoglutarate + CO2 (R00268, EC 1.1.1.42). Catalysed by isocitrate dehydrogenase: BG910_02305.
(S)-Malate <=> Oxaloacetate. (S)-Malate + Quinone <=> Oxaloacetate + Hydroquinone (R00361, EC 1.1.5.4). Catalysed by malate dehydrogenase (quinone): BG910_06820.
(S)-Malate <=> Fumarate. (S)-Malate <=> Fumarate + H2O (R01082, EC 4.2.1.2). Catalysed by fumarate hydratase, class I: BG910_11300.
D-Glucose 1-phosphate <=> alpha-D-Glucose 6-phosphate (R00959, EC 5.4.2.2). Catalysed by phosphomannomutase / phosphoglucomutase: BG910_02290.
alpha-D-Glucose 6-phosphate <=> beta-D-Glucose 6-phosphate (R02739, EC 5.3.1.9). Catalysed by glucose-6-phosphate isomerase: BG910_00945, BG910_07015.
beta-D-Glucose 6-phosphate <=> D-Glucono-1,5-lactone 6-phosphate. beta-D-Glucose 6-phosphate + NADP+ <=> D-Glucono-1,5-lactone 6-phosphate + NADPH + H+ (R02736, EC 1.1.1.363, 1.1.1.49). Catalysed by glucose-6-phosphate 1-dehydrogenase: zwf (BG910_00965).
D-Glucono-1,5-lactone 6-phosphate <=> 6-Phospho-D-gluconate. D-Glucono-1,5-lactone 6-phosphate + H2O <=> 6-Phospho-D-gluconate (R02035, EC 3.1.1.31). Catalysed by 6-phosphogluconolactonase: pgl (BG910_00960).
6-Phospho-D-gluconate <=> D-Ribulose 5-phosphate. 6-Phospho-D-gluconate + NADP+ <=> D-Ribulose 5-phosphate + CO2 + NADPH + H+ (R01528, EC 1.1.1.44). Catalysed by 6-phosphogluconate dehydrogenase: BG910_05845.
6-Phospho-D-gluconate <=> D-Ribulose 5-phosphate. 6-Phospho-D-gluconate + NAD+ <=> D-Ribulose 5-phosphate + CO2 + NADH + H+ (R10221, EC 1.1.1.343). Catalysed by 6-phosphogluconate dehydrogenase: BG910_05845.
beta-D-Glucose 6-phosphate <=> D-Glucono-1,5-lactone 6-phosphate. beta-D-Glucose 6-phosphate + NAD+ <=> D-Glucono-1,5-lactone 6-phosphate + NADH + H+ (R10907, EC 1.1.1.363). Catalysed by glucose-6-phosphate 1-dehydrogenase: zwf.
alpha-D-Glucose 6-phosphate <=> beta-D-Fructose 6-phosphate (R02740, EC 5.3.1.9). Catalysed by glucose-6-phosphate isomerase: BG910_00945, BG910_07015.
alpha-D-Glucose 6-phosphate <=> D-Fructose 6-phosphate (R13199, EC 5.3.1.9). Catalysed by glucose-6-phosphate isomerase: BG910_00945, BG910_07015.
D-Glucose 1-phosphate <=> D-Glucose 6-phosphate (R08639, EC 5.4.2.2). Catalysed by phosphomannomutase / phosphoglucomutase: BG910_02290.
D-Glucose 6-phosphate <=> D-Glucose. ATP + D-Glucose <=> ADP + D-Glucose 6-phosphate (R00299, EC 2.7.1.2). Catalysed by glucokinase: BG910_00955.
D-Gluconic acid <=> 6-Phospho-D-gluconate. ATP + D-Gluconic acid <=> ADP + 6-Phospho-D-gluconate (R01737, EC 2.7.1.12). Catalysed by gluconokinase: BG910_04330.
D-Glucose 6-phosphate <=> D-Fructose 6-phosphate (R00771, EC 5.3.1.9). Catalysed by glucose-6-phosphate isomerase: BG910_00945, BG910_07015.
1D-myo-Inositol 3-phosphate <=> myo-Inositol. 1D-myo-Inositol 3-phosphate + H2O <=> myo-Inositol + Orthophosphate (R01187, EC 3.1.3.25). Catalysed by myo-inositol-1(or 4)-monophosphatase: BG910_03810, BG910_10385.
Starch <=> D-Glucose 1-phosphate. Starch + Orthophosphate <=> Amylose + D-Glucose 1-phosphate (R02111, EC 2.4.1.1). Catalysed by glycogen phosphorylase: BG910_02395.
alpha,alpha-Trehalose <=> D-Glucose. alpha,alpha-Trehalose + H2O <=> 2 D-Glucose (R00010, EC 3.2.1.28). Catalysed by alpha,alpha-trehalase: BG910_05725.
L-Homoserine <=> O-Succinyl-L-homoserine. Succinyl-CoA + L-Homoserine <=> CoA + O-Succinyl-L-homoserine (R01777, EC 2.3.1.46). Catalysed by homoserine O-acetyltransferase/O-succinyltransferase: BG910_09450.
O-Succinyl-L-homoserine <=> Succinate + L-Cystathionine. O-Succinyl-L-homoserine + L-Cysteine <=> L-Cystathionine + Succinate (R03260, EC 2.5.1.48). Catalysed by cystathionine gamma-synthase: BG910_02130.
Succinate <=> Succinyl-CoA. ATP + Succinate + CoA <=> ADP + Orthophosphate + Succinyl-CoA (R00405, EC 6.2.1.5). Catalysed by succinyl-CoA synthetase alpha subunit: BG910_01905; succinyl-CoA synthetase beta subunit: BG910_01910.
Succinate <=> Fumarate. Quinone + Succinate <=> Hydroquinone + Fumarate (R02164, EC 1.3.5.1). Catalysed by succinate dehydrogenase flavoprotein subunit: sdhA (BG910_01955); succinate dehydrogenase iron-sulfur subunit: sdhB (BG910_01950); succinate dehydrogenase cytochrome b subunit: sdhC (BG910_01965); succinate dehydrogenase membrane anchor subunit: sdhD (BG910_01960).
L-Threonine <=> 2-Oxobutanoate. L-Threonine <=> 2-Oxobutanoate + Ammonia (R00996, EC 4.3.1.19). Catalysed by threonine dehydratase: ilvA.
Fe-coproporphyrin III <=> Coproporphyrin III. Fe-coproporphyrin III + 2 H+ <=> Coproporphyrin III + Fe2+ (R11329, EC 4.99.1.9). Catalysed by protoporphyrin/coproporphyrin ferrochelatase: BG910_08165.
Aminofructose 6-phosphate <=> Iminoerythrose 4-phosphate. Aminofructose 6-phosphate + D-Ribose 5-phosphate <=> Iminoerythrose 4-phosphate + Sedoheptulose 7-phosphate (R06590, EC 2.2.1.1). Catalysed by transketolase: tkt.
AMP <=> ADP. ATP + AMP <=> 2 ADP (R00127, EC 2.7.4.3). Catalysed by adenylate kinase: BG910_02585.
IMP <=> 1-(5'-Phosphoribosyl)-5-formamido-4-imidazolecarboxamide. IMP + H2O <=> 1-(5'-Phosphoribosyl)-5-formamido-4-imidazolecarboxamide (R01127, EC 3.5.4.10). Catalysed by phosphoribosylaminoimidazolecarboxamide formyltransferase / IMP cyclohydrolase: BG910_03105.
IMP <=> Xanthosine 5'-phosphate. IMP + NAD+ + H2O <=> Xanthosine 5'-phosphate + NADH + H+ (R01130, EC 1.1.1.205). Catalysed by IMP dehydrogenase: BG910_02235.
Xanthosine 5'-phosphate <=> Xanthine. Xanthosine 5'-phosphate + Diphosphate <=> Xanthine + 5-Phospho-alpha-D-ribose 1-diphosphate (R02142, EC 2.4.2.8). Catalysed by hypoxanthine phosphoribosyltransferase: BG910_03955.
Xanthosine 5'-phosphate <=> Xanthosine. Xanthosine 5'-phosphate + H2O <=> Xanthosine + Orthophosphate (R02719, EC 3.1.3.5). Catalysed by 5'/3'-nucleotidase: BG910_10245.
L-Asparagine <=> L-Aspartate. L-Asparagine + H2O <=> L-Aspartate + Ammonia (R00485, EC 3.5.1.1). Catalysed by L-asparaginase: BG910_09050.
Sulfate <=> Adenylyl sulfate. ATP + Sulfate <=> Diphosphate + Adenylyl sulfate (R00529, EC 2.7.7.4). Catalysed by sulfate adenylyltransferase subunit 1: BG910_01210; sulfate adenylyltransferase subunit 2: BG910_00845.
Ethanol <=> Acetaldehyde. Ethanol + NADP+ <=> Acetaldehyde + NADPH + H+ (R00746, EC 1.1.1.2). Catalysed by alcohol dehydrogenase (NADP+): BG910_05225.
Ethanol <=> Acetaldehyde. Ethanol + NAD+ <=> Acetaldehyde + NADH + H+ (R00754, EC 1.1.1.1). Catalysed by acetaldehyde dehydrogenase / alcohol dehydrogenase: BG910_08825; alcohol dehydrogenase, propanol-preferring: BG910_11385.
5-Phosphoribosylamine <=> 5-Phospho-alpha-D-ribose 1-diphosphate. 5-Phosphoribosylamine + Diphosphate + L-Glutamate <=> L-Glutamine + 5-Phospho-alpha-D-ribose 1-diphosphate + H2O (R01072, EC 2.4.2.14). Catalysed by amidophosphoribosyltransferase: BG910_10600.
L-Leucine <=> 4-Methyl-2-oxopentanoate. L-Leucine + 2-Oxoglutarate <=> 4-Methyl-2-oxopentanoate + L-Glutamate (R01090, EC 2.6.1.42). Catalysed by branched-chain amino acid aminotransferase: BG910_08135.
alpha-D-Glucose <=> beta-D-Glucose (R01602, EC 5.1.3.3). Catalysed by aldose 1-epimerase: BG910_03625, BG910_11775.
beta-D-Glucose <=> beta-D-Glucose 6-phosphate. ATP + beta-D-Glucose <=> ADP + beta-D-Glucose 6-phosphate (R01600, EC 2.7.1.2). Catalysed by glucokinase: BG910_00955.
Apo-[acyl-carrier protein] <=> Acyl-carrier protein. CoA + Apo-[acyl-carrier protein] <=> Adenosine 3',5'-bisphosphate + Acyl-carrier protein (R01625, EC 2.7.8.7). Catalysed by holo-[acyl-carrier protein] synthase: BG910_09995.
alpha-D-Glucose <=> alpha-D-Glucose 6-phosphate. ATP + alpha-D-Glucose <=> ADP + alpha-D-Glucose 6-phosphate (R01786, EC 2.7.1.2). Catalysed by glucokinase: BG910_00955.
N-Acetylornithine <=> N-Acetyl-L-glutamate 5-semialdehyde. N-Acetylornithine + 2-Oxoglutarate <=> N-Acetyl-L-glutamate 5-semialdehyde + L-Glutamate (R02283, EC 2.6.1.11). Catalysed by acetylornithine/N-succinyldiaminopimelate aminotransferase: BG910_00130.
5-Phosphoribosylamine <=> 5'-Phosphoribosylglycinamide. ATP + 5-Phosphoribosylamine + Glycine <=> ADP + Orthophosphate + 5'-Phosphoribosylglycinamide (R04144, EC 6.3.4.13). Catalysed by phosphoribosylamine---glycine ligase: BG910_05905.
5'-Phosphoribosylglycinamide <=> 5'-Phosphoribosyl-N-formylglycinamide. 10-Formyltetrahydrofolate + 5'-Phosphoribosylglycinamide <=> Tetrahydrofolate + 5'-Phosphoribosyl-N-formylglycinamide (R04325, EC 2.1.2.2). Catalysed by phosphoribosylglycinamide formyltransferase 1: BG910_01085.
5'-Phosphoribosyl-N-formylglycinamide <=> 2-(Formamido)-N1-(5'-phosphoribosyl)acetamidine. ATP + 5'-Phosphoribosyl-N-formylglycinamide + L-Glutamine + H2O <=> ADP + Orthophosphate + 2-(Formamido)-N1-(5'-phosphoribosyl)acetamidine + L-Glutamate (R04463, EC 6.3.5.3). Catalysed by phosphoribosylformylglycinamidine synthase: purL (BG910_11435).
2-(Formamido)-N1-(5'-phosphoribosyl)acetamidine <=> Aminoimidazole ribotide. ATP + 2-(Formamido)-N1-(5'-phosphoribosyl)acetamidine <=> ADP + Orthophosphate + Aminoimidazole ribotide (R04208, EC 6.3.3.1). Catalysed by phosphoribosylformylglycinamidine cyclo-ligase: BG910_00090.
Aminoimidazole ribotide <=> 5-Carboxyamino-1-(5-phospho-D-ribosyl)imidazole. ATP + Aminoimidazole ribotide + HCO3- <=> ADP + Orthophosphate + 5-Carboxyamino-1-(5-phospho-D-ribosyl)imidazole (R07404, EC 6.3.4.18). Catalysed by 5-(carboxyamino)imidazole ribonucleotide synthase: BG910_11915.
5-Carboxyamino-1-(5-phospho-D-ribosyl)imidazole <=> 1-(5-Phospho-D-ribosyl)-5-amino-4-imidazolecarboxylate (R07405, EC 5.4.99.18). Catalysed by 5-(carboxyamino)imidazole ribonucleotide mutase: purE (BG910_11130).
1-(5-Phospho-D-ribosyl)-5-amino-4-imidazolecarboxylate <=> 1-(5'-Phosphoribosyl)-5-amino-4-(N-succinocarboxamide)-imidazole. ATP + 1-(5-Phospho-D-ribosyl)-5-amino-4-imidazolecarboxylate + L-Aspartate <=> ADP + Orthophosphate + 1-(5'-Phosphoribosyl)-5-amino-4-(N-succinocarboxamide)-imidazole (R04591, EC 6.3.2.6). Catalysed by phosphoribosylaminoimidazole-succinocarboxamide synthase: BG910_09630.
1-(5'-Phosphoribosyl)-5-amino-4-(N-succinocarboxamide)-imidazole <=> 1-(5'-Phosphoribosyl)-5-amino-4-imidazolecarboxamide. 1-(5'-Phosphoribosyl)-5-amino-4-(N-succinocarboxamide)-imidazole <=> Fumarate + 1-(5'-Phosphoribosyl)-5-amino-4-imidazolecarboxamide (R04559, EC 4.3.2.2). Catalysed by adenylosuccinate lyase: BG910_06015.
1-(5'-Phosphoribosyl)-5-amino-4-imidazolecarboxamide <=> 1-(5'-Phosphoribosyl)-5-formamido-4-imidazolecarboxamide. 10-Formyltetrahydrofolate + 1-(5'-Phosphoribosyl)-5-amino-4-imidazolecarboxamide <=> Tetrahydrofolate + 1-(5'-Phosphoribosyl)-5-formamido-4-imidazolecarboxamide (R04560, EC 2.1.2.3). Catalysed by phosphoribosylaminoimidazolecarboxamide formyltransferase / IMP cyclohydrolase: BG910_03105.
2-Octaprenyl-6-methoxy-1,4-benzoquinone <=> 2-Octaprenyl-3-methyl-6-methoxy-1,4-benzoquinone. 2-Octaprenyl-6-methoxy-1,4-benzoquinone + S-Adenosyl-L-methionine <=> 2-Octaprenyl-3-methyl-6-methoxy-1,4-benzoquinone + S-Adenosyl-L-homocysteine (R04990). Catalysed by demethylmenaquinone methyltransferase / 2-methoxy-6-polyprenyl-1,4-benzoquinol methylase: BG910_00720.
2-Octaprenyl-3-methyl-5-hydroxy-6-methoxy-1,4-benzoquinone <=> Ubiquinone-8. 2-Octaprenyl-3-methyl-5-hydroxy-6-methoxy-1,4-benzoquinone + S-Adenosyl-L-methionine <=> Ubiquinone-8 + S-Adenosyl-L-homocysteine (R05614, EC 2.1.1.64). Catalysed by 2-polyprenyl-6-hydroxyphenyl methylase / 3-demethylubiquinone-9 3-methyltransferase: BG910_03890.
UDP-glucose <=> D-Glucose 1-phosphate. UTP + D-Glucose 1-phosphate <=> Diphosphate + UDP-glucose (R00289, EC 2.7.7.9). Catalysed by UTP--glucose-1-phosphate uridylyltransferase: galU (BG910_08785).
D-Fructose <=> D-Fructose 6-phosphate. ATP + D-Fructose <=> ADP + D-Fructose 6-phosphate (R00760, EC 2.7.1.4). Catalysed by fructokinase: BG910_09340.
Prephytoene diphosphate <=> all-trans-Phytoene + Diphosphate (R07270, EC 2.5.1.32). Catalysed by 15-cis-phytoene synthase: hpnD.
Enzyme N6-(dihydrolipoyl)lysine + NAD+ <=> Enzyme N6-(lipoyl)lysine + NADH + H+ (R07618, EC 1.8.1.4). Catalysed by dihydrolipoyl dehydrogenase: lpdA, BG910_02190.

## Other genes on the map
BG910_04110: phosphate acyltransferase [K03621; EC 2.3.1.274]
BG910_04565: Sterol-binding domain protein [K24843]

This pathway is Biosynthesis of secondary metabolites - Neisseria chenwenguii.
KEGG pathway nei01110

## Modules complete in this genome
Valine/isoleucine biosynthesis, pyruvate => valine / 2-oxobutanoate => isoleucine (M00019)
Cysteine biosynthesis, serine => cysteine (M00021)
Shikimate pathway, phosphoenolpyruvate + erythrose-4P => chorismate (M00022)
Tryptophan biosynthesis, chorismate => tryptophan (M00023)
Phenylalanine biosynthesis, chorismate => phenylpyruvate => phenylalanine (M00024)
Histidine biosynthesis, PRPP => histidine (M00026)
Threonine biosynthesis, aspartate => homoserine => threonine (M00018)
Heme biosynthesis, plants and bacteria, glutamate => heme (M00121)
Leucine biosynthesis, 2-oxoisovalerate => 2-oxoisocaproate (M00432)
Siroheme biosynthesis, glutamyl-tRNA => siroheme (M00846)
dTDP-L-Rha biosynthesis, Glc-1P => dTDP-L-Rha (M00793)

## Related pathways
Glycolysis / Gluconeogenesis; Citrate cycle (TCA cycle); Pentose phosphate pathway; Ascorbate and aldarate metabolism; Ubiquinone and other terpenoid-quinone biosynthesis; Arginine biosynthesis; Purine metabolism; Alanine, aspartate and glutamate metabolism; Glycine, serine and threonine metabolism; Monobactam biosynthesis; Cysteine and methionine metabolism; Valine, leucine and isoleucine degradation; Valine, leucine and isoleucine biosynthesis; Lysine biosynthesis; Carbapenem biosynthesis; Histidine metabolism; Tryptophan metabolism; Phenylalanine, tyrosine and tryptophan biosynthesis; Novobiocin biosynthesis; Phenazine biosynthesis; Cyanoamino acid metabolism; Starch and sucrose metabolism; Streptomycin biosynthesis; Polyketide sugar unit biosynthesis; Acarbose and validamycin biosynthesis; Glycerophospholipid metabolism; alpha-Linolenic acid metabolism; Glyoxylate and dicarboxylate metabolism; Butanoate metabolism; Riboflavin metabolism; Pantothenate and CoA biosynthesis; Porphyrin metabolism; Terpenoid backbone biosynthesis; Carotenoid biosynthesis; Biosynthesis of various plant secondary metabolites
